Citric acid cycle in Escherichia coli 201600 1
Subsystem of AGORA2 Escherichia coli 201600 1, a genome-scale metabolic model of Escherichia coli 201600 1, version 2.01. It holds 26 reactions and 36 genes.

reaction | equation | compartment | EC | gene rule | PMID
aconitase (half-reaction A, Citrate hydro-lyase) | Citrate <=> cis-Aconitate + H2O | cytosol | 4.2.1.3 | EC2016001_RS02665 or (EC2016001_RS09605 and EC2016001_RS09605) | -
aconitase (half-reaction B, Isocitrate hydro-lyase) | cis-Aconitate + H2O <=> Isocitrate | cytosol | 4.2.1.3 | EC2016001_RS02665 or (EC2016001_RS09605 and EC2016001_RS09605) | -
isocitrate dehydrogenase NAD irreversible | Isocitrate + NAD+ => 2-Oxoglutarate + CO2 + NADH | cytosol | - | - | -
2-oxoglutarate dehydrogenase | 2-Oxoglutarate + H+ + Thiamine diphosphate => 3-Carboxy-1-hydroxypropyl-ThPP + CO2 | cytosol | 1.2.4.2 | 1116129.3.1174_11.peg or 1116129.3.1175_12.peg or 1116129.3.531_13.peg | -
3-Carboxy-1-hydroxypropyl-ThPP:lipoamide | 3-Carboxy-1-hydroxypropyl-ThPP + lipoamide <=> S-Succinyldihydrolipoamide + Thiamine diphosphate | cytosol | 1.2.4.2 | 1116129.3.1174_11.peg or 1116129.3.1175_12.peg or 1116129.3.531_13.peg | -
Isocitrate Dehydrogenase (NADP) | Isocitrate + NADP+ => 2-Oxoglutarate + CO2 + NADPH | cytosol | 1.1.1.42 | 1116129.3.1759_7.peg | -
Isocitrate lyase | Isocitrate => glyoxylate + Succinate | cytosol | 4.1.3.1 | 1116129.3.6_41.peg | -
succinate dehydrogenase | FAD + Succinate => FADH2 + Fumarate | cytosol | - | - | -
fumarate reductase | Fumarate + Menaquinol 8 => Menaquinone 8 + Succinate | cytosol | 1.3.99.1 | 1116129.3.171_26.peg or 1116129.3.172_24.peg | -
Malate dehydrogenase (menaquinone 8 as acceptor) | L-malate + Menaquinone 8 => Menaquinol 8 + Oxaloacetate | cytosol | 1.1.5.4 | 1116129.3.3024_40.peg | -
Malate Dehydrogenase | L-malate + NAD+ <=> H+ + NADH + Oxaloacetate | cytosol | 1.1.1.299, 1.1.1.37 | 1116129.3.4129_38.peg | -
ITP oxaloacetate carboxy lyase adding ITP phosphoenolpyruvate forming, irreversible | ITP(3-) + Oxaloacetate => CO2 + IDP(3-) + Phosphoenolpyruvate | cytosol | - | EC2016001_RS22715 | -
Oxaloacetate synthase, reversible | Citrate + CoA + H+ <=> Acetyl-CoA + H2O + Oxaloacetate | cytosol | 2.3.3.1, 2.3.3.3, 4.1.3.7 | 1116129.3.1167.peg | -
phosphoenolpyruvate carboxykinase | ATP + Oxaloacetate => ADP + CO2 + Phosphoenolpyruvate | cytosol | 4.1.1.49 | EC2016001_RS21430 | -
succinate dehydrogenase (irreversible) (menaquinone8) | Menaquinone 8 + Succinate => Fumarate + Menaquinol 8 | cytosol | - | 1116129.3.1169_29.peg or 1116129.3.1170_33.peg | -
fumarate reductase | 2-Demethylmenaquinol 8 + Fumarate => 2-Demethylmenaquinone 8 + Succinate | cytosol | 1.3.99.1 | 1116129.3.171_26.peg or 1116129.3.172_24.peg | -
succinate dehydrogenase (irreversible) | Ubiquinone-8 + Succinate => Fumarate + Ubiquinol-8 | cytosol | 1.3.5.2 | 1116129.3.1169_29.peg or 1116129.3.1170_33.peg | -
fumarate reductase | Fumarate + Ubiquinol-8 => Ubiquinone-8 + Succinate | cytosol | 1.3.99.1 | - | -
succinyl-CoA synthetase (ADP-forming) | ATP + CoA + Succinate <=> ADP + phosphate + Succinyl-CoA | cytosol | 6.2.1.5 | 1116129.3.1176_21.peg or 1116129.3.1177_20.peg | -
succinyl-CoA:enzyme N6-(dihydrolipoyl)lysine S-succinyltransferase, irreversible | dihydrolipoamide + Succinyl-CoA => S-Succinyldihydrolipoamide + CoA | cytosol | - | 1116129.3.1174_11.peg or 1116129.3.1175_12.peg or 1116129.3.531_13.peg | -
Fumarase | Fumarate + H2O <=> L-malate | cytosol | 4.2.1.2 | 1116129.3.138_34.peg or 1116129.3.156_36.peg or 1116129.3.2303_36.peg or 1116129.3.2304_34.peg | -
(S)-Malate:FAD oxidoreductase, irreversible | FAD + L-malate => FADH2 + Oxaloacetate | cytosol | - | EC2016001_RS15105 or WP_000758073.1 | -
Malate dehydrogenase (ubiquinone 8 as acceptor) | L-malate + Ubiquinone-8 => Oxaloacetate + Ubiquinol-8 | cytosol | 1.1.5.4 | 1116129.3.3024_40.peg | -
malic enzyme (NAD) | L-malate + NAD+ => CO2 + NADH + Pyruvate | cytosol | 1.1.1.38 | EC2016001_RS10520 or WP_000433465.1 | -
Citrate Lyase | Citrate => Acetate + Oxaloacetate | cytosol | 4.1.3.6 | EC2016001_RS05275 or EC2016001_RS05270 or EC2016001_RS05280 | -
succinate dehyrdogenase | FADH2 + Ubiquinone-8 <=> FAD + Ubiquinol-8 | cytosol | 1.3.99.1 | ((EC2016001_RS00835 or WP_000775540.1 or EC2016001_RS05810) and (EC2016001_RS05815 or EC2016001_RS00830)) or EC2016001_RS05800 or EC2016001_RS05805 | -

Genes: 1116129.3.1174_11.peg, 1116129.3.1175_12.peg, 1116129.3.531_13.peg, EC2016001_RS02665, EC2016001_RS09605, EC2016001_RS05275, EC2016001_RS05270, EC2016001_RS05280, 1116129.3.171_26.peg, 1116129.3.172_24.peg, 1116129.3.138_34.peg, 1116129.3.156_36.peg, 1116129.3.2303_36.peg, 1116129.3.2304_34.peg, 1116129.3.1759_7.peg, 1116129.3.6_41.peg, EC2016001_RS15105, WP_000758073.1, 1116129.3.4129_38.peg, 1116129.3.3024_40.peg, EC2016001_RS10520, WP_000433465.1, EC2016001_RS22715, 1116129.3.1167.peg, EC2016001_RS21430, EC2016001_RS00835, WP_000775540.1, EC2016001_RS05810, EC2016001_RS05815, EC2016001_RS00830, EC2016001_RS05800, EC2016001_RS05805, 1116129.3.1169_29.peg, 1116129.3.1170_33.peg, 1116129.3.1176_21.peg, 1116129.3.1177_20.peg